One subsystem of AGORA2 Actinobacillus pleuropneumoniae serovar 7 str AP76, a genome-scale metabolic model of Actinobacillus pleuropneumoniae serovar 7 str AP76, version 2.01: 7 reactions and 10 genes.

reaction | equation | compartment | EC | gene rule | PMID
3, 4-Dihydroxyphenylethyleneglycol:NAD+ Oxidoreductase | 3,4-Dihydroxymandelaldehyde + H+ + NADH <-> 3,4-Dihydroxyphenylethyleneglycol + NAD+ | cytosol | 1.1.1.1 | APP7_RS05435 or APP7_RS10685 | -
Arogenate dehydrogenase (NAD+) | L-Arogenate + NAD+ <-> CO2 + NADH + L-tyrosine | cytosol | 1.3.1.43 | 537457.7.189_10_23.peg | -
2-iminoacetate synthase | S-Adenosyl-L-methionine + NADPH + L-tyrosine <-> 5-Deoxyadenosine + H+ + Iminoglycine + L-methionine + NADP+ + p-Cresol | cytosol | - | 537457.7.593.peg | -
Tyrosine Transaminase | 2-Oxoglutarate + L-tyrosine <-> 3-(4-hydroxyphenyl)pyruvate + L-glutamate | cytosol | 2.6.1.1, 2.6.1.5, 2.6.1.57, 2.6.1.9 | 537457.7.2163_20.peg or 537457.7.722_21.peg or 537457.7.763_17_20.peg or 537457.7.763_17_20.peg | -
3-Maleylpyruvate cis-trans-isomerase | Maleylpyruvate <-> 3-Fumarylpyruvate | cytosol | - | WP_005617490.1 or WP_005600503.1 | -
prephenate dehydrogenase | NAD+ + Prephenate -> 3-(4-hydroxyphenyl)pyruvate + CO2 + NADH | cytosol | 1.3.1.12 | 537457.7.189_10_23.peg | -
PrephenateNADP+ oxidoreductase(decarboxylating) | NADP+ + Prephenate -> 3-(4-hydroxyphenyl)pyruvate + CO2 + NADPH | cytosol | 1.3.1.13 | APP7_RS00955 | -

Genes: 537457.7.593.peg, APP7_RS05435, APP7_RS10685, 537457.7.189_10_23.peg, WP_005617490.1, WP_005600503.1, APP7_RS00955, 537457.7.2163_20.peg, 537457.7.722_21.peg, 537457.7.763_17_20.peg

Subsystem: Tyrosine metabolism